GCF_002221705.2 (pascalaldo/bigg_models_data): Nicotinate and nicotinamide metabolism
Organism: an organism or community that the file does not name
3 reactions and 2 genes.
The model file names no subsystems; reactions are grouped by the subsystem or pathway that their identifiers have in BiGG, VMH, KEGG or MetaCyc, so a group may be only a fragment of its pathway.

- L-Aspartate + NAD+ => 2 H+ + Iminoaspartate + NADH in the cytosol. L-aspartate oxidase (EC 1.4.1.21), encoded by CLOINNGCF_002221705_15020. Rhea 42440, 42441; KEGG R07410; MetaNetX MNXR96089.
- L-Aspartate + NADP+ => 2 H+ + Iminoaspartate + NADPH in the cytosol. L-aspartate oxidase (EC 1.4.1.21), encoded by CLOINNGCF_002221705_15020. Rhea 42444, 42445; KEGG R07407; MetaNetX MNXR96090.
- H+ + Nicotinate + 5-Phospho-alpha-D-ribose 1-diphosphate <=> Nicotinate D-ribonucleotide + Diphosphate in the cytosol. NAPRTase (rev) (EC 2.4.2.11), encoded by CLOINNGCF_002221705_07630. Rhea 13393, 13394; MetaNetX MNXR101910.

Genes: CLOINNGCF_002221705_15020, CLOINNGCF_002221705_07630